purine deoxyribonucleosides salvage in an organism or community that the file does not name
Subsystem of GCA_000165735.1 (dienerlab/2026_strain_course), a genome-scale metabolic model of an organism or community that the file does not name. It holds 3 reactions and 3 genes.

reaction | equation | compartment | EC | gene rule | PMID
rxn01127_c0: ATP:dAMP phosphotransferase | H+ + ATP + dAMP <=> ADP + dADP | cytosol | 2.7.4.3 | GL538212_1_23 | -
rxn01509_c0: ATP:(d)GMP phosphotransferase | H+ + ATP + dGMP <=> ADP + dGDP | cytosol | 2.7.4.8 | GL538208_1_580 | -
rxn06630_c0: ATP:deoxynucleoside-phosphate phosphotransferase | ATP + Deoxynucleoside phosphate <=> ADP + Deoxynucleoside diphosphate | cytosol | 2.7.4.25, 2.7.4.14, 2.7.4.13 | GL538208_1_810 | -